Cardiolipin Biosynthesis CL(14:1(11Z)/14:1(11Z)/18:0/26:1(9Z)) (SMP0008599, PW009457)

Organism: Saccharomyces cerevisiae
Category: Metabolite Pathway / Metabolic

Reactions:
1. Hydrogen Ion + Glycerone phosphate + NADPH => NADP + Glycerol 3-phosphate
2. (2E)-Hexadecenoyl-CoA + Glycerol 3-phosphate => Coenzyme A + 1-palmitoylglycerol 3-phosphate; catalysed by Glycerol-3-phosphate O-acyltransferase (GPT2, SCT1)
3. Palmityl-CoA + 1-palmitoylglycerol 3-phosphate => Coenzyme A + PA(14:1(11Z)/14:1(11Z)); catalysed by oleoyl-CoA: lysophosphatidate acyltransferase (LOA1, ALE1, TGL4, SLC1, TGL5)
4. Transport: PA(14:1(11Z)/14:1(11Z)) [Mitochondrial Outer Membrane] => PA(14:1(11Z)/14:1(11Z)) [Inner Membrane]; transporter: Ups1/Mdm35p heterodimer (UPS1, MDM35)
5. Transport: PA(14:1(11Z)/14:1(11Z)) [Endoplasmic Reticulum] => PA(14:1(11Z)/14:1(11Z)) [Mitochondrial Outer Membrane]; transporter: ERMES COMPLEX (MMM1, MDM12, MDM10, MDM34)
6. Cytidine triphosphate + PA(14:1(11Z)/14:1(11Z)) + Hydrogen Ion => Pyrophosphate + CDP-DG(14:1(11Z)/14:1(11Z)); catalysed by Phosphatidate cytidylyltransferase (CDS1, TAM41); EC 2.7.7.41
7. CDP-DG(14:1(11Z)/14:1(11Z)) + Glycerol 3-phosphate => Cytidine monophosphate + PGP(16:0/16:0) + Hydrogen Ion; catalysed by CDP-diacylglycerol--glycerol-3-phosphate 3-phosphatidyltransferase (PGS1); EC 2.7.8.5
8. Water + PGP(16:0/16:0) => PG(16:0/16:0) + Phosphate; catalysed by Phosphatidylglycerophosphatase GEP4, mitochondrial (GEP4); EC 3.1.3.27
9. PG(16:0/16:0) + CDP-DG(18:0/26:1(9Z)) => Cytidine monophosphate + Hydrogen Ion + CL(14:1(11Z)/14:1(11Z)/18:0/26:1(9Z)); catalysed by Cardiolipin synthase (CMP-forming) (CRD1); EC 2.7.8.41
10. CL(14:1(11Z)/14:1(11Z)/18:0/26:1(9Z)) => CL(14:1(11Z)/14:1(11Z)/18:0/26:1(9Z)) (the change is not specified)
11. CL(14:1(11Z)/14:1(11Z)/18:0/26:1(9Z)) => 1-MLCL(0:0/16:0/16:0/16:0); catalysed by lipase Cldp1 (CENPK1137D_3078)
12. 1-MLCL(0:0/16:0/16:0/16:0) => 2-MLCL(16:0/16:0/16:0/0:0)
13. 2-MLCL(16:0/16:0/16:0/0:0) => 2-MLCL(16:0/16:0/16:0/0:0) (the change is not specified)
14. 2-MLCL(16:0/16:0/16:0/0:0) => CL(14:1(11Z)/14:1(11Z)/18:0/26:1(9Z)); catalysed by transacylase Taz1p (CENPK1137D_1833)

Proteins:
Glycerol-3-phosphate O-acyltransferase 2 (GPT2, P36148); Glycerol-3-phosphate O-acyltransferase 1 (SCT1, P32784); acyl-CoA:lyso-phospholipid acyltransferase (ALE1, Q08548); Probable 1-acyl-sn-glycerol-3-phosphate acyltransferase (SLC1, P33333); Lipase 4 (TGL4, P36165); Lysophosphatidic acid:oleoyl-CoA acyltransferase 1 (LOA1, Q06508); Lipase 5 (TGL5, Q12043); CDP-diacylglycerol--glycerol-3-phosphate 3-phosphatidyltransferase (PGS1, P25578); Phosphatidate cytidylyltransferase, mitochondrial (TAM41, P53230); Phosphatidylglycerophosphatase GEP4, mitochondrial (GEP4, P38812); Protein UPS1, mitochondrial (UPS1, Q05776); Mitochondrial distribution and morphology protein 34 (MDM34, P53083); Phosphatidate cytidylyltransferase (CDS1, P38221); Mitochondrial distribution and morphology protein 35 (MDM35, O60200); Maintenance of mitochondrial morphology protein 1 (MMM1, P41800); Mitochondrial distribution and morphology protein 10 (MDM10, P18409); Mitochondrial distribution and morphology protein 12 (MDM12, Q92328); Cardiolipin synthase (CMP-forming) (CRD1, Q07560); lipase Cldp1 (CENPK1137D_3078, N1P9W4); transacylase Taz1p (CENPK1137D_1833, N1NWI7)

Metabolites:
(2E)-Hexadecenoyl-CoA; 1-MLCL(0:0/16:0/16:0/16:0); 1-palmitoylglycerol 3-phosphate; 2-MLCL(16:0/16:0/16:0/0:0); CDP-DG(14:1(11Z)/14:1(11Z)); CDP-DG(18:0/26:1(9Z)); CL(14:1(11Z)/14:1(11Z)/18:0/26:1(9Z)); Coenzyme A; Cytidine monophosphate; Cytidine triphosphate; Glycerol 3-phosphate; Glycerone phosphate; Hydrogen Ion; NADP; NADPH; PA(14:1(11Z)/14:1(11Z)); PG(16:0/16:0); PGP(16:0/16:0); Palmityl-CoA; Phosphate; Pyrophosphate; Water

Summary:
The biosynthesis of cardiolipin (CL) begins in the endoplasmic reticulum. Glycerone phosphate interacts with an NADPH resulting in the release of NADP and glycerol 3-phosphate. Glycerol 3-phosphate reacts with glycerol-3-phosphate O-acyltransferase resulting in the release of 1-acyl-sn-glycerol 3-phosphate (lysophosphatidic acid or LysoPA). The resulting compound reacts with an acyl-CoA via lysophosphatidate acyltransferase, resulting in the release of a phosphatidic acid (PA or 1,2-diacyl-sn-glycerol 3-phosphate). Phosphatidic acid is transported to the mitochondrial outer membrane. Once in, it gets transported into the mitochondrial inner membrane. The phosphatidic acid reacts with cytidine triphosphate through a phosphatidate cytidyltransferase resulting in the release of a CDP-diacylglycerol (CDP-DG). The resulting compound reacts with a glycerol 3-phosphate through a CDP-diacylglycerol-glycerol-3-phosphate 3-phosphatidyltransferase resulting in the release of cytidine monophosphate and phosphatidylglycerophosphate (PGP). PGP reacts with phosphatidylglycerophosphatase GEP4 resulting in the release of phosphatidylglycerol (PG). PG reacts with a CDP-DG through a cardiolipin synthase resulting in the release of CL and cytidine monophosphate. Cardiolipin remodelling begins with the removal of an acyl chain to form 1-monolysocardiolipin (1-MLCL) via the lipase Cld1p. This is followed by the enzyme Taz1p transferring an acyl chain from a phospholipid (e.g. phosphatidylcholine) to reform cardiolipin.

References:
PMID 8196651, PMID 7961476, PMID 15210723, PMID 7476212, PMID 8789261, PMID 9169874, PMID 11544256, PMID 8196765, PMID 24374639, PMID 7608137, PMID 1332308, PMID 8972579, PMID 8203164